Transport, Outer Membrane in an organism or community that the file does not name
Subsystem of SRR9206149.asm1 (Gibbons-Lab/2021_microbiome_course_data), a genome-scale metabolic model of an organism or community that the file does not name. It holds 40 reactions and 7 genes.
The model file names no subsystems; reactions are grouped by the subsystem or pathway that their identifiers have in BiGG, VMH, KEGG or MetaCyc, so a group may be only a fragment of its pathway.

1. 1,4-alpha-D-glucan transport via diffusion (extracellular to periplasm) irreversible, EC 2.4.1.161
   1,4-alpha-D-glucan [extracellular space] -> 1,4-alpha-D-glucan [periplasm]

2. 2 5 diketo D gluconate transport via diffusion  extracellular to periplasm
   2,5-diketo-D-gluconate [extracellular space] <-> 2,5-diketo-D-gluconate [periplasm]

3. Ketogluconate transport via diffusion  extracellular to periplasm
   2-Dehydro-D-gluconate [extracellular space] <-> 2-Dehydro-D-gluconate [periplasm]

4. 4 Oxopentanoate transport via diffusion
   4 Oxopentanoate [extracellular space] <-> 4 Oxopentanoate [periplasm]

5. Ampicilin transport  extracellular
   Ampicillin [extracellular space] <-> Ampicillin [periplasm]

6. L Carnosine transport via diffusion  extracellular to periplasm
   L-Carnosine [extracellular space] <-> L-Carnosine [periplasm]

7. Chloramphenicol transport via TolC system
   Chloramphenicol [periplasm] + H+ [periplasm] -> Chloramphenicol [extracellular space] + H+ [cytosol]
   Genes: k141_9_113 or (k141_152_79 and k141_38_23) or (k141_152_79 and k141_38_23 and k141_38_24)

8. Co transport via diffusion (extracellular to periplasm)
   Carbon monoxide [extracellular space] <-> Carbon monoxide [periplasm]
   Genes: none (spontaneous)

9. Doxorubicin transport via TolC system
   Doxorubicin [periplasm] + H+ [periplasm] -> Doxorubicin [extracellular space] + H+ [cytosol]
   Genes: k141_152_79 and k141_38_23

10. Ferric-dicitrate transport via ton system (extracellular)
   Fe(III)dicitrate [extracellular space] + H+ [periplasm] -> Fe(III)dicitrate [periplasm] + H+ [cytosol]
   Genes: k141_15_11

11. Fe-enterobactin transport via ton system (extracellular)
   Fe-enterobactin [extracellular space] + H+ [periplasm] -> Fe-enterobactin [periplasm] + H+ [cytosol]
   Genes: k141_15_18

12. Fusidic acid transport via TolC system
   Fusidic acid [periplasm] + H+ [periplasm] -> Fusidic acid [extracellular space] + H+ [cytosol]
   Genes: k141_152_79 and k141_38_23

13. Bicarbonate transport via diffusion (extracellular to periplasm)
   Bicarbonate [extracellular space] <-> Bicarbonate [periplasm]

14. Heptanoate transport via diffusion  extracellular to periplasm
   Heptanoate [extracellular space] -> Heptanoate [periplasm]

15. MaltoseMaltotriose transport via diffusion (extracellular to periplasm) irreversible
   Maltose [extracellular space] -> Maltose [periplasm]

16. M xylene  outer membrane porin transport
   M-Xylene [extracellular space] <-> M-Xylene [periplasm]

17. Nitrogen exchange, diffusion (extra-organism to periplasm)
   Nitrogen [extracellular space] <-> Nitrogen [periplasm]

18. 1  Phenyldecanoic acid transport via diffusion  extracellular to periplasm
   10 Phenyldecanoic acid [extracellular space] -> 10 Phenyldecanoic acid [periplasm]

19. 7 Phenylheptanoic acid transport via diffusion  extracellular to periplasm
   7 Phenylheptanoic acid [extracellular space] -> 7 Phenylheptanoic acid [periplasm]

20. 6 Phenylhexanoic transport via diffusion  extracellular to periplasm
   6 Phenylhexanoic acid [extracellular space] -> 6 Phenylhexanoic acid [periplasm]

21. 9 Phenylnonanoic acid transport via diffusion  extracellular to periplasm
   9 Phenylnonanoic acid [extracellular space] -> 9 Phenylnonanoic acid [periplasm]

22. 8 Phenyloctanoic acid transport via diffusion  extracellular to periplasm
   8 Phenyloctanoic acid [extracellular space] -> 8 Phenyloctanoic acid [periplasm]

23. 5 Phenylvaleric acid transport via diffusion  extracellular to periplasm
   5 phenylvaleric acid [extracellular space] -> 5 phenylvaleric acid [periplasm]

24. Pentanoate transport via diffusion (extracellular to periplasm)
   Pentanoate [extracellular space] <-> Pentanoate [periplasm]

25. P xylene  outer membrane porin transport
   P-methyltoluene [extracellular space] <-> P-methyltoluene [periplasm]

26. R 3 Hydroxyphenyl acid transport diffusion C100  extracellularperiplasm
   3 Hydroxy 10 phenyldecanoic acid [periplasm] <-> 3 Hydroxy 10 phenyldecanoic acid [extracellular space]

27. R 3 Hydroxyphenyl acid transport diffusion C50  extracellularperiplasm
   3 Hydroxy 5 phenylpentanoic acic [periplasm] <-> 3 Hydroxy 5 phenylpentanoic acic [extracellular space]

28. R 3 Hydroxyphenyl acid transport diffusion C60  extracellularperiplasm
   3 Hydroxy 6 phenylhexanoic acid [periplasm] <-> 3 Hydroxy 6 phenylhexanoic acid [extracellular space]

29. R 3 Hydroxyphenyl acid transport diffusion C70  extracellularperiplasm
   3 Hydroxy 7 phenylheptanoic acid [periplasm] <-> 3 Hydroxy 7 phenylheptanoic acid [extracellular space]

30. R 3 Hydroxyphenyl acid transport diffusion C80  extracellularperiplasm
   3 Hydroxy 8 phenyloctanoic acid [periplasm] <-> 3 Hydroxy 8 phenyloctanoic acid [extracellular space]

31. R 3 Hydroxyphenyl acid transport diffusion C90  extracellularperiplasm
   3 Hydroxy 9 phenylnonanoic acid [periplasm] <-> 3 Hydroxy 9 phenylnonanoic acid [extracellular space]

32. Salmochelin S4 Fe III transport via ton system extracellular
   H+ [periplasm] + Salmochelin-S4-Fe-III [extracellular space] -> H+ [cytosol] + Salmochelin-S4-Fe-III [periplasm]
   Genes: k141_15_11

33. Siroheme ton dependend transport system  extracellular to periplasm
   H+ [periplasm] + Siroheme [extracellular space] -> H+ [cytosol] + Siroheme [periplasm]
   Genes: k141_64_268

34. Trinitrotoluene transport via diffusion  extracellular to periplasm  irreversible
   2 4 6 Trinitrotoluene [extracellular space] -> 2 4 6 Trinitrotoluene [periplasm]

35. Toluene  outer membrane porin transport
   Toluene [extracellular space] <-> Toluene [periplasm]

36. Tetracycline transport via TolC system
   H+ [periplasm] + Tetracycline [periplasm] -> H+ [cytosol] + Tetracycline [extracellular space]
   Genes: k141_9_113 or (k141_152_79 and k141_38_23) or (k141_152_79 and k141_38_23 and k141_38_24)

37. Novobiocin transport via diffusion (extracellular to periplasm)
   Novobiocin [extracellular space] <-> Novobiocin [periplasm]
   Genes: none (spontaneous)

38. Novobiocin transport via TolC system
   H+ [periplasm] + Novobiocin [periplasm] -> H+ [cytosol] + Novobiocin [extracellular space]
   Genes: k141_152_79 and k141_38_23

39. Protoheme transport irreversible out via diffusion (periplasm to extracellular)
   Protoheme [periplasm] -> Protoheme [extracellular space]

40. Heme ton dependend transport system  extracellular to periplasm
   H+ [periplasm] + Protoheme [extracellular space] -> H+ [cytosol] + Protoheme [periplasm]
   Genes: k141_64_268